Cardiolipin Biosynthesis CL(i-15:0/i-24:0/a-25:0/a-25:0) (PW520290)

Organism: Homo sapiens
Category: Metabolic

Summary:
Cardiolipin (CL) is an important component of the inner mitochondrial membrane where it constitutes about 20% of the total lipid composition. It is essential for the optimal function of numerous enzymes that are involved in mitochondrial energy metabolism (Wikipedia). Cardiolipin biosynthesis occurs mainly in the mitochondria, but there also exists an alternative synthesis route for CDP-diacylglycerol that takes place in the endoplasmic reticulum. This second route may supplement this pathway. All membrane-localized enzymes are coloured dark green in the image. First, dihydroxyacetone phosphate (or glycerone phosphate) from glycolysis is used by the cytosolic enzyme glycerol-3-phosphate dehydrogenase [NAD(+)] to synthesize sn-glycerol 3-phosphate. Second, the mitochondrial outer membrane enzyme glycerol-3-phosphate acyltransferase esterifies an acyl-group to the sn-1 position of sn-glycerol 3-phosphate to form 1-acyl-sn-glycerol 3-phosphate (lysophosphatidic acid or LPA). Third, the enzyme 1-acyl-sn-glycerol-3-phosphate acyltransferase converts LPA into phosphatidic acid (PA or 1,2-diacyl-sn-glycerol 3-phosphate) by esterifying an acyl-group to the sn-2 position of the glycerol backbone. PA is then transferred to the inner mitochondrial membrane to continue cardiolipin synthesis. Fourth, magnesium-dependent phosphatidate cytidylyltransferase catalyzes the conversion of PA into CDP-diacylglycerol. Fifth, CDP-diacylglycerol--glycerol-3-phosphate 3-phosphatidyltransferase synthesizes phosphatidylglycerophosphate (PGP). Sixth, phosphatidylglycerophosphatase and protein-tyrosine phosphatase dephosphorylates PGP to form phosphatidylglycerol (PG). Last, cardiolipin synthase catalyzes the synthesis of cardiolipin by transferring a phosphatidyl group from a second CDP-diacylglycerol to PG. It requires a divalent metal cation cofactor.

Proteins:
Glycerol-3-phosphate dehydrogenase [NAD(+)], cytoplasmic (GPD1, P21695); 1-Acyl-sn-glycerol-3-phosphate acyltransferase epsilon (AGPAT5, Q9NUQ2); Phosphatidate cytidylyltransferase 2 (CDS2, O95674); CDP-diacylglycerol--glycerol-3-phosphate 3-phosphatidyltransferase, mitochondrial (PGS1, Q32NB8); Phosphatidylglycerophosphatase and protein-tyrosine phosphatase 1 (PTPMT1, Q8WUK0); Cardiolipin synthase (CRLS1, Q9UJA2); Glycerol-3-phosphate acyltransferase

Genes in the diagram:
GPAM

Metabolites:
CDP-DG(a-25:0/a-25:0); CDP-DG(i-15:0/i-24:0); Coenzyme A; Cytidine monophosphate; Cytidine triphosphate; Dihydroxyacetone phosphate; Glycerol 3-phosphate; Hydrogen Ion; Isopentadecanoyl-CoA; Isotetracosanoyl-CoA; LysoPA(i-15:0/0:0); NAD; NADH; PG(16:0/16:0); Phosphate; Pyrophosphate; Water

Reactions among these elements:
1. Dihydroxyacetone phosphate + NADH => Glycerol 3-phosphate + NAD; catalyst: Glycerol-3-phosphate dehydrogenase [NAD(+)], cytoplasmic (GPD1)
2. Isopentadecanoyl-CoA + Glycerol 3-phosphate => Coenzyme A + LysoPA(i-15:0/0:0); catalyst: Glycerol-3-phosphate acyltransferase

References:
PMID 16678169, PMID 21173190, PMID 22409430, PMID 18238778